Achromobacter xylosoxidans PCF1_G1388 (cristalzucsd/Achromobacter_xylosoxidans): Inorganic Ion Transport and Metabolism
Organism: Achromobacter xylosoxidans
77 reactions and 64 genes.
The model file names no subsystems; reactions are grouped by the subsystem or pathway that their identifiers have in BiGG, VMH, KEGG or MetaCyc, so a group may be only a fragment of its pathway.

1. Hydrogen sulfide oxidation (H2SO)
   2 O2 + Hydrogen sulfide => 2 H+ + Sulfate  (cytoplasm)

2. O2 transport via diffusion (periplasm) (O2tpp)
   O2 [periplasm] <=> O2 [cytoplasm]
   Genes: none (spontaneous)

3. Enterochelin transport (secretion periplasm) (FEENTERtex)
   H+ [periplasm] + Enterochelin [periplasm] => H+ [cytoplasm] + Enterochelin [extracellular]
   Genes: fig|222.277.peg.3507

4. Enterobactin Fe(III) binding (spontaneous) (FEENTERexs)
   Iron (Fe3+) + Enterochelin => Fe-enterobactin  (extracellular)
   Genes: none (spontaneous)

5. Cyanide sulfurtransferase (periplasmic) (CYANSTpp), EC 2.8.1.1
   Hydrogen cyanide + Thiosulfate => Thiocyanate + H+ + Sulfite  (periplasm)
   Genes: fig|222.277.peg.2421 or fig|222.277.peg.1277

6. NO transport (diffusion) (NOtpp)
   Nitric oxide [periplasm] <=> Nitric oxide [cytoplasm]
   Genes: none (spontaneous)

7. Nitrious oxide transport (diffusion) (N2Otpp)
   Nitrous oxide [periplasm] <=> Nitrous oxide [cytoplasm]
   Genes: none (spontaneous)

8. Ferrichrome Fe(III)-loading reaction (spontaneous) (FECRMexs)
   Ferrichrome minus Fe(III) + Iron (Fe3+) => Ferrichrome  (extracellular)
   Genes: none (spontaneous)

9. Aerobactin Fe-loading reaction (spontaneous) (ARBTNexs)
   Aerobactin minus Fe3 + Iron (Fe3+) => Aerobactin  (extracellular)
   Genes: none (spontaneous)

10. Ferroxamine Fe3-loading reaction (spontaneous) (FEOXAMexs)
   Iron (Fe3+) + Ferroxamine minus Fe(3) => Generic ferrioxamine-Fe-III  (extracellular)
   Genes: none (spontaneous)

11. Fe(III) hydroxamate Fe-loading reaction (spontaneaous) (FE3HOXexs)
   Iron (Fe3+) + Fe(III)hydoxamate, unloaded => Fe(III)hydroxamate  (extracellular)
   Genes: none (spontaneous)

12. Silver transport out via proton antiport (AGt3)
   H+ [extracellular] + Silver [cytoplasm] => Silver [extracellular] + H+ [cytoplasm]
   Genes: fig|222.277.peg.4201 and fig|222.277.peg.3703 and fig|222.277.peg.2751

13. Coprogen Fe-loading reaction (spontaneaous) (CPGNexs)
   Coprogen unloaded (no Fe(III)) + Iron (Fe3+) => Coprogen  (extracellular)
   Genes: none (spontaneous)

14. Sodium proton antiporter (H:NA is 2) (periplasm) (NAt3_2pp)
   2 H+ [periplasm] + Sodium [cytoplasm] => 2 H+ [cytoplasm] + Sodium [periplasm]
   Genes: fig|222.277.peg.4261

15. Ammonia reversible transport (periplasm) (NH4tpp)
   Ammonium [periplasm] <=> Ammonium [cytoplasm]
   Genes: fig|222.277.peg.1899

16. Nitrate transport in via nitrite antiport (periplasm) (NO3t7pp)
   Nitrate [periplasm] + Nitrite [cytoplasm] => Nitrite [periplasm] + Nitrate [cytoplasm]
   Genes: fig|222.277.peg.1341 or fig|222.277.peg.1340

17. Phosphate transport via ABC system (uptake, periplasm) (PIuabcpp), EC 3.6.3.27
   ATP [cytoplasm] + H2O [cytoplasm] + Phosphate [periplasm] => H+ [cytoplasm] + ADP [cytoplasm] + 2 Phosphate [cytoplasm]
   Genes: fig|222.277.peg.5296 and fig|222.277.peg.5294 and fig|222.277.peg.5295 and fig|222.277.peg.5297

18. Tungstate transport via ABC system (periplasm) (TUNGSabcpp), EC 3.6.3.55
   ATP [cytoplasm] + Tungstate [periplasm] + H2O [cytoplasm] => H+ [cytoplasm] + ADP [cytoplasm] + Phosphate [cytoplasm] + Tungstate [cytoplasm]
   Genes: fig|222.277.peg.5415 and fig|222.277.peg.5416 and fig|222.277.peg.5417

19. Molybdate transport via ABC system (periplasm) (MOBDabcpp), EC 3.6.3.29
   ATP [cytoplasm] + Molybdate [periplasm] + H2O [cytoplasm] => H+ [cytoplasm] + ADP [cytoplasm] + Phosphate [cytoplasm] + Molybdate [cytoplasm]
   Genes: (fig|222.277.peg.5415 and fig|222.277.peg.5416 and fig|222.277.peg.5417) or (fig|222.277.peg.1204 and fig|222.277.peg.1203 and fig|222.277.peg.2484) or (fig|222.277.peg.1202 and fig|222.277.peg.2487 and fig|222.277.peg.1204 and fig|222.277.peg.1203) or ((fig|222.277.peg.2486 or fig|222.277.peg.1203) and fig|222.277.peg.2485 and fig|222.277.peg.1204)

20. Magnesium (Mg+2) ABC transporter (ubtake, periplasm) (MG2uabcpp), EC 3.6.3.2
   ATP [cytoplasm] + Magnesium [periplasm] + H2O [cytoplasm] => H+ [cytoplasm] + Magnesium [cytoplasm] + ADP [cytoplasm] + Phosphate [cytoplasm]
   Genes: fig|222.277.peg.2950

21. Magnesium (Mg+2) transport in/out via proton antiport (periplasm) (MG2t3_2pp)
   2 H+ [cytoplasm] + Magnesium [periplasm] <=> 2 H+ [periplasm] + Magnesium [cytoplasm]

22. SO2 transport via diffusion (periplasm) (SO2tpp)
   Sulfur dioxide [periplasm] <=> Sulfur dioxide [cytoplasm]
   Genes: none (spontaneous)

23. Sodium transport out via proton antiport (cytoplasm to periplasm) (NAt3pp)
   H+ [periplasm] + Sodium [cytoplasm] => H+ [cytoplasm] + Sodium [periplasm]
   Genes: fig|222.277.peg.1176

24. Sulfate transport in via proton symport (periplasm to cytoplasm) (SO4t2pp)
   H+ [periplasm] + Sulfate [periplasm] => H+ [cytoplasm] + Sulfate [cytoplasm]

25. Calcium / sodium antiporter (1:1) (CAt6pp)
   Sodium [periplasm] + Calcium [cytoplasm] <=> Calcium [periplasm] + Sodium [cytoplasm]

26. Calcium (Ca+2) transport out via proton antiport (periplasm) (CA2t3pp)
   H+ [periplasm] + Calcium [cytoplasm] => Calcium [periplasm] + H+ [cytoplasm]
   Genes: fig|222.277.peg.1176

27. Magnesium (+2) transport in via diffusion (MG2tpp)
   Magnesium [periplasm] => Magnesium [cytoplasm]
   Genes: fig|222.277.peg.3137

28. Chloride transport out via proton antiport (2:1) (periplasm) (CLt3_2pp)
   H+ [cytoplasm] + 2 Chloride [periplasm] => H+ [periplasm] + 2 Chloride [cytoplasm]
   Genes: fig|222.277.peg.4010

29. Fe(III)-(2,3-dihydroxybenzoylserine)3 reductase via NADPH (FE3DHBZS3R)
   NADPH + 2 2-3-dihydroxybenzoylserine trimer-Fe-III => 3 H+ + 2 Fe2+ + NADP+ + 2 2-3-dihydroxybenzoylserine trimer  (cytoplasm)
   Genes: fig|222.277.peg.4542

30. Iron (Fe+2) transport out via proton antiport (periplasm) (FE2t3pp)
   H+ [periplasm] + Fe2+ [cytoplasm] => Fe2+ [periplasm] + H+ [cytoplasm]
   Genes: fig|222.277.peg.742

31. Ferroxidase (FEROpp), EC 1.16.3.1
   4 Fe2+ + 4 H+ + O2 => 2 H2O + 4 Iron (Fe3+)  (periplasm)
   Genes: fig|222.277.peg.3838

32. Iron (III) transport via ABC system (periplasm to cytoplasm) (FE3abcpp), EC 3.6.3.30
   ATP [cytoplasm] + H2O [cytoplasm] + Iron (Fe3+) [periplasm] => H+ [cytoplasm] + ADP [cytoplasm] + Phosphate [cytoplasm] + Iron (Fe3+) [cytoplasm]

33. Iron (II) transport in via proton symport (periplasm) (FE2t2pp)
   Fe2+ [periplasm] + H+ [periplasm] => H+ [cytoplasm] + Fe2+ [cytoplasm]
   Genes: fig|222.277.peg.224 or fig|222.277.peg.1146

34. Iron (+2) transport in via permease (no H+) (FE2tpp)
   Fe2+ [periplasm] => Fe2+ [cytoplasm]
   Genes: fig|222.277.peg.4699

35. Dicitrate Fe(III) binding (spontaneous) (FE3DCITexs)
   2 Citrate + Iron (Fe3+) => Fe(III)dicitrate  (extracellular)
   Genes: none (spontaneous)

36. Fe-enterobactin reduction via nadph (FEENTERR4)
   NADPH + 2 Fe-enterobactin => H+ + 2 Fe2+ + NADP+ + 2 Enterochelin  (cytoplasm)
   Genes: fig|222.277.peg.4542

37. Selenatenate transport via ABC system (periplasm) (SELabcpp)
   ATP [cytoplasm] + Selenate [periplasm] + H2O [cytoplasm] => H+ [cytoplasm] + ADP [cytoplasm] + Phosphate [cytoplasm] + Selenate [cytoplasm]
   Genes: (fig|222.277.peg.1204 and fig|222.277.peg.2484 and fig|222.277.peg.1202 and fig|222.277.peg.1203) or (fig|222.277.peg.1204 and fig|222.277.peg.2484 and fig|222.277.peg.2487 and fig|222.277.peg.1203) or fig|222.277.peg.1210 or fig|222.277.peg.1209

38. Phosphate reversible transport via symport (periplasm) (PIt2rpp)
   H+ [periplasm] + Phosphate [periplasm] => H+ [cytoplasm] + Phosphate [cytoplasm]
   Genes: fig|222.277.peg.5166

39. Chloride ion transport in via diffusion (periplasm) (CLtipp)
   Chloride [periplasm] => Chloride [cytoplasm]
   Genes: fig|222.277.peg.4010

40. Phosphate export via facillated diffusion (periplasm) (PItpp)
   Phosphate [cytoplasm] => Phosphate [periplasm]
   Genes: fig|222.277.peg.2425

41. Ferric-dicitrate reductase via nadph (FE3DCITR5)
   2 Fe(III)dicitrate + NADPH => H+ + 2 Fe2+ + NADP+ + 4 Citrate  (cytoplasm)
   Genes: fig|222.277.peg.4542

42. Thiosulfate transport via ABC system (periplasm) (TSULabcpp), EC 3.6.3.25
   ATP [cytoplasm] + H2O [cytoplasm] + Thiosulfate [periplasm] => H+ [cytoplasm] + ADP [cytoplasm] + Phosphate [cytoplasm] + Thiosulfate [cytoplasm]
   Genes: fig|222.277.peg.2484 or ((fig|222.277.peg.2486 or fig|222.277.peg.1203) and fig|222.277.peg.2485 and fig|222.277.peg.1204)

43. Sulfate transport via ABC system (periplasm) (SULabcpp), EC 3.6.3.25
   ATP [cytoplasm] + H2O [cytoplasm] + Sulfate [periplasm] => H+ [cytoplasm] + ADP [cytoplasm] + Phosphate [cytoplasm] + Sulfate [cytoplasm]
   Genes: fig|222.277.peg.2484 or ((fig|222.277.peg.2486 or fig|222.277.peg.1203) and fig|222.277.peg.2485 and fig|222.277.peg.1204)

44. FMNH2-dependent monooxygenase (FDMO), EC 1.14.14.5
   O2 + Isethionic acid + Reduced FMN => H+ + Sulfite + H2O + FMN + Glycolaldehyde  (cytoplasm)
   Genes: fig|222.277.peg.3646

45. FMNH2-dependent monooxygenase (ethanesulfonate) (FDMO3)
   O2 + Reduced FMN + Ethanesulfonate => H+ + Sulfite + H2O + FMN + Acetaldehyde  (cytoplasm)
   Genes: fig|222.277.peg.3646

46. FMNH2-dependent monooxygenase (butanesulfonate) (FDMO4), EC 1.14.14.5
   O2 + Butanesulfonate + Reduced FMN => Butanal + H+ + Sulfite + H2O + FMN  (cytoplasm)
   Genes: fig|222.277.peg.3646

47. FMNH2-dependent monooxygenase (sulfoacetate) (FDMO6)
   O2 + Sulfoacetate + Reduced FMN => H+ + Sulfite + Glyoxylate + H2O + FMN  (cytoplasm)
   Genes: fig|222.277.peg.3646

48. FMNH2-dependent monooxygenase (methanesulfonate) (FDMO2), EC 1.14.14.34, 1.14.14.5
   O2 + Reduced FMN + Methanesulfonate => H+ + Formaldehyde + Sulfite + H2O + FMN  (cytoplasm)
   Genes: fig|222.277.peg.3646

49. Aminoalkylphosphonate N-acetyltransferase (AMPNTAT)
   Acetyl-CoA + Aminomethylphosphonate => 2-N-acetamidomethylphosphonate + CoA  (cytoplasm)
   Genes: fig|222.277.peg.1423

50. Ferric-dicitrate transport via ABC system (periplasm) (FE3HOXabcpp)
   ATP [cytoplasm] + H2O [cytoplasm] + Fe(III)hydroxamate [periplasm] => H+ [cytoplasm] + ADP [cytoplasm] + Phosphate [cytoplasm] + Fe(III)hydroxamate [cytoplasm]
   Genes: fig|222.277.peg.5038 and fig|222.277.peg.1246

51. Mercury (Hg+2) transport out via proton antiport (periplasm) (HG2t3pp)
   H+ [periplasm] + Mercury charged 2 [cytoplasm] => H+ [cytoplasm] + Mercury charged 2 [periplasm]
   Genes: fig|222.277.peg.742

52. Mercury (Hg+2) ABC transporter (periplasm) (HG2abcpp)
   Mercury charged 2 [cytoplasm] + ATP [cytoplasm] + H2O [cytoplasm] => H+ [cytoplasm] + ADP [cytoplasm] + Phosphate [cytoplasm] + Mercury charged 2 [periplasm]
   Genes: fig|222.277.peg.880

53. Copper (Cu +1) ABC transporter (periplasm) (CU1abcpp), EC 3.6.3.54
   ATP [cytoplasm] + H2O [cytoplasm] + Cu+ [cytoplasm] => H+ [cytoplasm] + ADP [cytoplasm] + Phosphate [cytoplasm] + Cu+ [periplasm]
   Genes: fig|222.277.peg.880

54. Iron transport from ferric-dicitrate via ABC system (periplasm) (FE3DCITabcpp)
   ATP [cytoplasm] + H2O [cytoplasm] + Fe(III)dicitrate [periplasm] => H+ [cytoplasm] + ADP [cytoplasm] + Phosphate [cytoplasm] + Iron (Fe3+) [cytoplasm] + 2 Citrate [cytoplasm]
   Genes: fig|222.277.peg.1246 and fig|222.277.peg.5038

55. Arsenate reductase (ASR), EC 1.20.4.1
   2 Reduced glutathione + Arsenate => Arsenite + H2O + Oxidized glutathione  (cytoplasm)
   Genes: fig|222.277.peg.4862

56. Selenite ABC transporter (periplasm) (SLNTabcpp)
   Selenite [periplasm] + ATP [cytoplasm] + H2O [cytoplasm] => H+ [cytoplasm] + ADP [cytoplasm] + Phosphate [cytoplasm] + Selenite [cytoplasm]
   Genes: (fig|222.277.peg.1204 and fig|222.277.peg.2484 and fig|222.277.peg.1202 and fig|222.277.peg.1203) or (fig|222.277.peg.1204 and fig|222.277.peg.2484 and fig|222.277.peg.2487 and fig|222.277.peg.1203)

57. Potassium transport in via proton symport (periplasm) (Kt2pp)
   H+ [periplasm] + Potassium [periplasm] => H+ [cytoplasm] + Potassium [cytoplasm]
   Genes: fig|222.277.peg.4371 or fig|222.277.peg.4370

58. Potassium transport out via proton antiport (periplasm) (Kt3pp)
   H+ [periplasm] + Potassium [cytoplasm] => H+ [cytoplasm] + Potassium [periplasm]
   Genes: fig|222.277.peg.1176 or fig|222.277.peg.2842

59. Potassium ABC transporter (periplasm) (Kabcpp), EC 3.6.3.10, 3.6.3.12
   ATP [cytoplasm] + H2O [cytoplasm] + Potassium [periplasm] => H+ [cytoplasm] + ADP [cytoplasm] + Phosphate [cytoplasm] + Potassium [cytoplasm]
   Genes: fig|222.277.peg.2875 and fig|222.277.peg.2874 and (fig|222.277.peg.2873 or fig|222.277.peg.2873)

60. Nickel transport via ABC system (uptake, periplasm) (NI2uabcpp), EC 3.6.3.24
   ATP [cytoplasm] + Nickel [periplasm] + H2O [cytoplasm] => H+ [cytoplasm] + Nickel [cytoplasm] + ADP [cytoplasm] + Phosphate [cytoplasm]
   Genes: (fig|222.277.peg.2988 and fig|222.277.peg.1916 and fig|222.277.peg.5834 and fig|222.277.peg.99 and fig|222.277.peg.2606) or fig|222.277.peg.2950

61. Nickle (Ni+2) transport out via proton antiport (periplasm) (NI2t3pp)
   Nickel [cytoplasm] + H+ [periplasm] => H+ [cytoplasm] + Nickel [periplasm]
   Genes: fig|222.277.peg.742 or fig|222.277.peg.2521

62. Nickel (+2) transport in via permease (no H+) (NI2tpp)
   Nickel [periplasm] => Nickel [cytoplasm]
   Genes: fig|222.277.peg.49 or fig|222.277.peg.5700

63. Nickle (Ni+2) ABC transporter (periplasm) (NI2abcpp), EC 3.6.3.24
   Nickel [cytoplasm] + ATP [cytoplasm] + H2O [cytoplasm] => H+ [cytoplasm] + ADP [cytoplasm] + Phosphate [cytoplasm] + Nickel [periplasm]
   Genes: fig|222.277.peg.880

64. Copper (Cu+2) ABC transporter (periplasm) (CU2abcpp), EC 3.6.3.4
   ATP [cytoplasm] + Copper [cytoplasm] + H2O [cytoplasm] => Copper [periplasm] + H+ [cytoplasm] + ADP [cytoplasm] + Phosphate [cytoplasm]
   Genes: fig|222.277.peg.880 or fig|222.277.peg.1622 or fig|222.277.peg.5623 or fig|222.277.peg.5449

65. Copper transport in via permease (no H+) (CU2tpp)
   Copper [periplasm] => Copper [cytoplasm]
   Genes: fig|222.277.peg.4699

66. Cadmium (Cd+2) ABC transporter (periplasm) (CD2abcpp), EC 3.6.3.46, 3.6.3.3
   Cadmium [cytoplasm] + ATP [cytoplasm] + H2O [cytoplasm] => H+ [cytoplasm] + Cadmium [periplasm] + ADP [cytoplasm] + Phosphate [cytoplasm]
   Genes: fig|222.277.peg.1622 or fig|222.277.peg.880

67. Cadmium (+2) transport in via permease (no H+) (CD2tpp)
   Cadmium [periplasm] => Cadmium [cytoplasm]
   Genes: fig|222.277.peg.4699

68. Cadmium (Cd+2) transport out via proton antiport (periplasm) (CD2t3pp)
   Cadmium [cytoplasm] + H+ [periplasm] => H+ [cytoplasm] + Cadmium [periplasm]
   Genes: fig|222.277.peg.2521

69. Zinc transport in via permease (no H+) (ZN2tpp)
   Zinc [periplasm] => Zinc [cytoplasm]
   Genes: fig|222.277.peg.4699

70. Zinc (Zn+2) transport out via proton antiport (periplasm) (ZN2t3pp)
   H+ [periplasm] + Zinc [cytoplasm] => H+ [cytoplasm] + Zinc [periplasm]
   Genes: fig|222.277.peg.2521

71. Zinc (Zn+2) transport via ABC system (periplasm) (ZNabcpp), EC 3.6.3.5
   Zinc [periplasm] + ATP [cytoplasm] + H2O [cytoplasm] => H+ [cytoplasm] + ADP [cytoplasm] + Phosphate [cytoplasm] + Zinc [cytoplasm]
   Genes: fig|222.277.peg.4208 and fig|222.277.peg.4209 and fig|222.277.peg.4207

72. Zinc (Zn+2) ABC transporter, efflux (periplasm) (ZN2abcpp), EC 3.6.3.5
   Zinc [cytoplasm] + ATP [cytoplasm] + H2O [cytoplasm] => H+ [cytoplasm] + ADP [cytoplasm] + Phosphate [cytoplasm] + Zinc [periplasm]
   Genes: fig|222.277.peg.880

73. Cobalt transport in via permease (no H+) (COBALT2tpp)
   Co2+ [periplasm] => Co2+ [cytoplasm]
   Genes: fig|222.277.peg.49 or fig|222.277.peg.5700

74. Cobalt (Co+2) transport out via proton antiport (periplasm) (COBALT2t3pp)
   H+ [periplasm] + Co2+ [cytoplasm] => H+ [cytoplasm] + Co2+ [periplasm]
   Genes: fig|222.277.peg.2521

75. Cobalt (Co+2) ABC transporter (periplasm) (COBALT2abcpp)
   ATP [cytoplasm] + Co2+ [cytoplasm] + H2O [cytoplasm] => H+ [cytoplasm] + ADP [cytoplasm] + Phosphate [cytoplasm] + Co2+ [periplasm]
   Genes: fig|222.277.peg.880

76. Manganese transport in via permease (no H+) (MN2tpp)
   Manganese [periplasm] => Manganese [cytoplasm]
   Genes: fig|222.277.peg.4699

77. Manganese (Mn+2) transport out via proton antiport (periplasm) (MN2t3pp)
   Manganese [cytoplasm] + H+ [periplasm] => H+ [cytoplasm] + Manganese [periplasm]
   Genes: fig|222.277.peg.2521